A KEGG organism pathway
Organism: Glutamicibacter sp. M10 (Prokaryotes > Bacteria > Actinomycetota > Glutamicibacter)
Genes are placed on KEGG's reference pathway by orthology. The organism may not use every step.
Only part of this genome's gene assignments is listed here.

Reactions
- sn-Glycero-3-phosphocholine => sn-Glycerol 3-phosphate + Choline. sn-Glycero-3-phosphocholine + H2O <=> Choline + sn-Glycerol 3-phosphate (R01030, EC 3.1.4.46). Catalysed by glycerophosphoryl diester phosphodiesterase: N6V40_00375, N6V40_01770, N6V40_04075.
- 1-Acyl-sn-glycerol 3-phosphate => Phosphatidate. Phosphatidate + CoA <=> 1-Acyl-sn-glycerol 3-phosphate + Acyl-CoA (R02241, EC 2.3.1.51). Catalysed by 1-acyl-sn-glycerol-3-phosphate acyltransferase: N6V40_10140.
- sn-Glycero-3-phosphoethanolamine => Ethanolamine + sn-Glycerol 3-phosphate. sn-Glycero-3-phosphoethanolamine + H2O <=> Ethanolamine + sn-Glycerol 3-phosphate (R01470, EC 3.1.4.46). Catalysed by glycerophosphoryl diester phosphodiesterase: N6V40_00375, N6V40_01770, N6V40_04075.
- CDP-diacylglycerol => Phosphatidylglycerophosphate. CDP-diacylglycerol + sn-Glycerol 3-phosphate <=> CMP + Phosphatidylglycerophosphate (R01801, EC 2.7.8.5). Catalysed by CDP-diacylglycerol---glycerol-3-phosphate 3-phosphatidyltransferase: pgsA (N6V40_14595).
- Phosphatidylglycerol => Cardiolipin. 2 Phosphatidylglycerol <=> Cardiolipin + Glycerol (R07390, EC 2.7.8.-). Catalysed by cardiolipin synthase A/B: cls (N6V40_06930).

Name of this pathway: Glycerophospholipid metabolism - Glutamicibacter sp. M10
KEGG pathway glm00564
Class: Metabolism > Lipid metabolism
